One subsystem of SRR9275538.asm1 (Gibbons-Lab/2021_microbiome_course_data), a genome-scale metabolic model of an organism or community that the file does not name: 6 reactions and 4 genes.
The model file names no subsystems; reactions are grouped by the subsystem or pathway that their identifiers have in BiGG, VMH, KEGG or MetaCyc, so a group may be only a fragment of its pathway.

1. 3-hydroxyacyl-CoA dehydratase (3-hydroxyisobutyryl-CoA) (mitochondria), EC 4.2.1.17
   2-Methylprop-2-enoyl-CoA + H2O → (S)-3-Hydroxyisobutyryl-CoA  (cytosol)

2. Methylcrotonoyl-CoA carboxylase, EC 6.4.1.4
   3-Methylbut-2-enoyl-CoA + ATP + Bicarbonate → 3-Methylglutaconyl-CoA + ADP + H+ + Phosphate  (cytosol)
   Genes: k141_6_8 or (k141_6_7 and k141_6_8)

3. Methylglutaconyl-CoA hydratase, EC 4.2.1.18
   3-Methylglutaconyl-CoA + H2O ⇌ Hydroxymethylglutaryl CoA  (cytosol)

4. 2-oxoisovalerate dehydrogenase (acylating; 4-methyl-2-oxopentaoate), EC 1.2.1.25
   4-Methyl-2-oxopentanoate + Coenzyme A + Nicotinamide adenine dinucleotide ⇌ CO2 + Isovaleryl-CoA + Nicotinamide adenine dinucleotide - reduced  (cytosol)
   Genes: k141_39_5 or k141_72_65

5. 2-oxoisovalerate dehydrogenase (acylating; 3-methyl-2-oxobutanoate), EC 1.2.1.25
   3-Methyl-2-oxobutanoate + Coenzyme A + Nicotinamide adenine dinucleotide → CO2 + Isobutyryl-CoA + Nicotinamide adenine dinucleotide - reduced  (cytosol)
   Genes: k141_39_5 or k141_72_65

6. 2-oxoisovalerate dehydrogenase (acylating; 3-methyl-2-oxopentanoate), EC 1.2.1.25
   (S)-3-Methyl-2-oxopentanoate + Coenzyme A + Nicotinamide adenine dinucleotide → 2-Methylbutanoyl-CoA + CO2 + Nicotinamide adenine dinucleotide - reduced  (cytosol)
   Genes: k141_39_5 or k141_72_65

Genes: k141_6_8, k141_6_7, k141_39_5, k141_72_65

Subsystem: Valine, leucine and isoleucine degradation